One subsystem of blankName (saracardoso/Metabolic_Models), a genome-scale metabolic model of Homo sapiens: 22 reactions and 11 genes.

reaction | equation | compartment | EC | gene rule | PMID
MAR01174 | 3-oxo-10(R)-hydroxy-octadeca-(6E,8E,12Z)-trienoate + CoA => 8(R)-hydroxy-hexadeca-(4E,6E,10Z)-trienoate + acetyl-CoA | mitochondria | 2.3.1.16, 1.1.1.211 | HADHA and HADHB and ACAA2 | 11356170
MAR01175 | 8(R)-hydroxy-hexadeca-(4E,6E,10Z)-trienoate + O2 => 8(R)-hydroxy-hexadeca-(2E,4E,6E,10Z)-tetraenoate + H2O2 | mitochondria | 1.3.3.6 | ACOX3 or ACOX1 | 11356170
MAR01176 | 8(R)-hydroxy-hexadeca-(2E,4E,6E,10Z)-tetraenoate + H+ + NADPH => 8(R)-hydroxy-hexadeca-(2E,6E,10Z)-trienoate + NADP+ | mitochondria | 1.3.1.34 | DECR1 or DECR2 | 11356170
MAR01177 | 8(R)-hydroxy-hexadeca-(2E,6E,10Z)-trienoate + H2O => 3(S),8(R)-dihydroxy-(6E,10Z)-hexadecadienoate | mitochondria | 4.2.1.17 | HADHA and EHHADH and ECHS1 | 11356170
MAR01178 | 3(S),8(R)-dihydroxy-(6E,10Z)-hexadecadienoate + NAD+ => 3-oxo-8(R)-hydroxy-hexadeca-(6E,10Z)-dienoate + H+ + NADH | mitochondria | 1.1.1.35, 1.1.1.211 | HSD17B10 and HADHA and HADH | 11356170
MAR01179 | 3-oxo-8(R)-hydroxy-hexadeca-(6E,10Z)-dienoate + CoA => 6(R)-hydroxy-tetradeca-(4E,8Z)-dienoate + acetyl-CoA | mitochondria | 2.3.1.16, 1.1.1.211 | HADHA and HADHB and ACAA2 | 11356170
MAR01180 | 6(R)-hydroxy-tetradeca-(4E,8Z)-dienoate + O2 => 6(R)-hydroxy-tetradeca-(2E,4E,8Z)-trienoate + H2O2 | mitochondria | 1.3.3.6 | ACOX3 or ACOX1 | 11356170
MAR01181 | 6(R)-hydroxy-tetradeca-(2E,4E,8Z)-trienoate + H+ + NADPH <=> 6(R)-hydroxy-tetradeca-(2E,8Z)-dienoate + NADP+ | mitochondria | 1.3.1.34 | DECR1 or DECR2 | 11356170
MAR01182 | 6(R)-hydroxy-tetradeca-(2E,8Z)-dienoate + H2O => 3(S),6(R)-dihydroxy-tetradec-(8Z)-enoate | mitochondria | 4.2.1.17 | HADHA and EHHADH and ECHS1 | 11356170
MAR01183 | 3(S),6(R)-dihydroxy-tetradec-(8Z)-enoate + NAD+ => 3-oxo-6(R)-hydroxy-tetradec-8-cis-enoate + H+ + NADH | mitochondria | 1.1.1.35, 1.1.1.211 | HSD17B10 and HADHA and HADH | 11356170
MAR01184 | 3-oxo-6(R)-hydroxy-tetradec-8-cis-enoate + CoA => 4(R)-hydroxy-dodec-(6Z)-enoate + acetyl-CoA | mitochondria | 2.3.1.16, 1.1.1.211 | HADHA and HADHB and ACAA2 | 11356170
MAR01221 | 3-oxo-8(S)-hydroxy-hexadeca-(6E,10Z)-dienoate + CoA <=> 6(S)-hydroxy-tetradeca-(4E,8Z)-dienoate + acetyl-CoA | mitochondria | 2.3.1.16, 1.1.1.211 | HADHA and HADHB and ACAA2 | 11356170
MAR01223 | 6(S)-hydroxy-tetradeca-(4E,8Z)-dienoate + O2 => 6(S)-hydroxy-tetradeca-(2E,4E,8Z)-trienoate + H2O2 | mitochondria | 1.3.3.6 | ACOX3 or ACOX1 | 11356170
MAR01222 | 6(S)-hydroxy-tetradeca-(2E,4E,8Z)-trienoate + H+ + NADPH <=> 6(S)-hydroxy-tetradeca-(2E,8Z)-dienoate + NADP+ | mitochondria | 1.3.1.34 | DECR1 or DECR2 | 11356170
MAR01224 | 6(S)-hydroxy-tetradeca-(2E,8Z)-dienoate + H2O => 3(S),6(S)-dihydroxy-tetradec-(8Z)-enoate | mitochondria | 4.2.1.17 | HADHA and EHHADH and ECHS1 | 11356170
MAR01225 | 3(S),6(S)-dihydroxy-tetradec-(8Z)-enoate + NAD+ => 3-oxo-6(S)-hydroxy-tetradec-(8Z)-enoate + H+ + NADH | mitochondria | 1.1.1.35, 1.1.1.211 | HSD17B10 and HADHA and HADH | 11356170
MAR01226 | 3-oxo-6(S)-hydroxy-tetradec-(8Z)-enoate + CoA => 4(S)-hydroxy-dodec-(6Z)-enoate + acetyl-CoA | mitochondria | 2.3.1.16, 1.1.1.211 | HADHA and HADHB and ACAA2 | 11356170
MAR01216 | 3-oxo-10(S)-hydroxy-octadeca-(6E,8E,12Z)-trienoate + CoA => 8(S)-hydroxy-hexadeca-(4E,6E,10Z)-trienoate + acetyl-CoA | mitochondria | 2.3.1.16, 1.1.1.211 | HADHA and HADHB and ACAA2 | 11356170
MAR01217 | 8(S)-hydroxy-hexadeca-(4E,6E,10Z)-trienoate + O2 => 8(S)-hydroxy-hexadeca-(2E,4E,6E,10Z)-tetraenoate + H2O2 | mitochondria | 1.3.3.6 | ACOX3 or ACOX1 | 11356170
MAR01218 | 8(S)-hydroxy-hexadeca-(2E,4E,6E,10Z)-tetraenoate + H+ + NADPH => 8(S)-hydroxy-hexadeca-(2E,6E,10Z)-trienoate + NADP+ | mitochondria | 1.3.1.34 | DECR1 or DECR2 | 11356170
MAR01219 | 3(S),8(S)-dihydroxy-(6E,10Z)-hexadecadienoate <=> 8(S)-hydroxy-hexadeca-(2E,6E,10Z)-trienoate + H2O | mitochondria | 4.2.1.17 | HADHA and EHHADH and ECHS1 | 11356170
MAR01220 | 3(S),8(S)-dihydroxy-(6E,10Z)-hexadecadienoate + NAD+ <=> 3-oxo-8(S)-hydroxy-hexadeca-(6E,10Z)-dienoate + H+ + NADH | mitochondria | 1.1.1.35, 1.1.1.211 | HSD17B10 and HADHA and HADH | 11356170

Genes: HADHA, HADHB, ACAA2, ACOX3, ACOX1, DECR1, DECR2, EHHADH, ECHS1, HSD17B10, HADH

Subsystem: Beta oxidation of poly-unsaturated fatty acids (mitochondrial)